1,5-anhydrofructose degradation in an organism or community that the file does not name
Subsystem of filtered-Reactions.tbl (DriesClose/Validation-PaRMMoSaHN), a genome-scale metabolic model of an organism or community that the file does not name. It holds 7 reactions and 3 genes.

- D-glucose-6-phosphate <-> D-fructose-6-phosphate in the cytosol. D-glucose-6-phosphate aldose-ketose-isomerase (EC 5.3.1.9), encoded by KDHFCO_12730. KEGG R00771; MetaNetX MNXR106678.
- D-mannose-6-phosphate <-> D-fructose-6-phosphate in the cytosol. D-mannose-6-phosphate aldose-ketose-isomerase (EC 5.3.1.8), encoded by KDHFCO_09275. KEGG R00772; MetaNetX MNXR106679.
- beta-D-Glucose 6-phosphate <-> D-fructose-6-phosphate in the cytosol. beta-D-Glucose 6-phosphate ketol-isomerase (EC 5.3.1.9), encoded by KDHFCO_12730.
- ATP + D-Mannose -> H+ + ADP + D-mannose-6-phosphate in the cytosol. ATP:D-mannose 6-phosphotransferase (EC 2.7.1.7), encoded by KDHFCO_11945. KEGG R01326; MetaNetX MNXR95795.
- D-mannose-6-phosphate <-> 6-O-phosphonato-beta-D-fructofuranose in the cytosol. D-mannose-6-phosphate aldose-ketose-isomerase (EC 5.3.1.8), encoded by KDHFCO_09275.
- 6-O-phosphonato-alpha-D-glucopyranose <-> 6-O-phosphonato-beta-D-fructofuranose in the cytosol. alpha-D-Glucose 6-phosphate ketol-isomerase (EC 5.3.1.9), encoded by KDHFCO_12730.
- D-glucose-6-phosphate <-> beta-D-Glucose 6-phosphate in the cytosol. alpha-D-Glucose 6-phosphate ketol-isomerase (EC 5.3.1.9), encoded by KDHFCO_12730.

Genes: KDHFCO_12730, KDHFCO_09275, KDHFCO_11945